Arginine and proline metabolism in Lactobacillus johnsonii
Subsystem of Lactobacillus johnsonii strain 117c (Tjmoutinho/Lactobacillus), a genome-scale metabolic model of Lactobacillus johnsonii. It holds 7 reactions and 5 genes.
The model file names no subsystems; reactions are grouped by the subsystem or pathway that their identifiers have in BiGG, VMH, KEGG or MetaCyc, so a group may be only a fragment of its pathway.

1. L-glutamate 5-semialdehyde dehydratase (spontaneous)
   L-Glutamate5-semialdehyde → H2O + H+ + 1-Pyrroline-5-carboxylate  (cytosol)

2. gamma-glutamyl-gamma aminobutyric acid dehydrogenase, EC 1.2.1.-
   H2O + NADP + gamma-glutamyl-gamma-butyraldehyde → NADPH + 2 H+ + gamma-Glutamyl-GABA  (cytosol)
   Genes: 33959_._335_._peg_._284

3. carbamoyl-phosphate:N2-acetyl-L-ornithine carbamoyltransferase, EC 2.1.3.9
   Carbamoylphosphate + N-Acetylornithine → Phosphate + H+ + N-Acetyl-L-citrulline  (cytosol)
   Genes: 33959_._335_._peg_._1744

4. N2-Acetyl-L-ornithine amidohydrolase, EC 3.5.1.14, 3.5.1.16
   H2O + N-Acetylornithine ⇌ Acetate + Ornithine  (cytosol)
   Genes: 33959_._335_._peg_._1282

5. L-ornithine carboxy-lyase (putrescine-forming), EC 4.1.1.17
   Ornithine + H+ → CO2 + Putrescine  (cytosol)
   Genes: 33959_._335_._peg_._37 or 33959_._335_._peg_._290

6. 4-aminobutanal:NAD+ 1-oxidoreductase, EC 1.2.1.-, 1.2.1.19, 1.2.1.3
   H2O + NAD + 4-Aminobutanal → NADH + 2 H+ + GABA  (cytosol)
   Genes: 33959_._335_._peg_._284

7. rxn05126, EC 1.2.1.-
   H2O + NAD + gamma-glutamyl-gamma-butyraldehyde → NADH + 2 H+ + gamma-Glutamyl-GABA  (cytosol)
   Genes: 33959_._335_._peg_._284

Genes: 33959_._335_._peg_._37, 33959_._335_._peg_._290, 33959_._335_._peg_._284, 33959_._335_._peg_._1744, 33959_._335_._peg_._1282